De Novo Triacylglycerol Biosynthesis TG(14:0/22:0/24:0) (SMP0088312, PW089331)

Organism: Rattus norvegicus
Category: Metabolite Pathway / Metabolic
Propagated by homology from SMP0016335

Description:
A triglyceride (TG, triacylglycerol, TAG, or triacylglyceride) is an ester derived from glycerol and three fatty acids. Triglycerides are the main constituents of body fat in humans and other animals, as well as vegetable fat. They are also present in the blood to enable the bidirectional transference of adipose fat and blood glucose from the liver, and are a major component of human skin oils (Wikipedia). De novo biosynthesis of triglycerides is also known as the phosphatidic acid pathway, and it is mainly associated with the liver and adipose tissue. All membrane-localized enzymes are coloured dark green in the image. First, dihydroxyacetone phosphate (or glycerone phosphate) from glycolysis is used by the cytosolic enzyme glycerol-3-phosphate dehydrogenase [NAD(+)] to synthesize sn-glycerol 3-phosphate. Second, the mitochondrial outer membrane enzyme glycerol-3-phosphate acyltransferase esterifies an acyl-group to the sn-1 position of sn-glycerol 3-phosphate to form 1-acyl-sn-glycerol 3-phosphate (lysophosphatidic acid or LPA). The next three steps are localized to the endoplasmic reticulum membrane. The enzyme 1-acyl-sn-glycerol-3-phosphate acyltransferase converts LPA into phosphatidic acid (1,2-diacyl-sn-glycerol 3-phosphate) by esterifying an acyl-group to the sn-2 position of the glycerol backbone. Next, magnesium-dependent phosphatidate phosphatase catalyzes the conversion of phosphatidic acid into diacylglycerol. Last, the enzyme diacylglycerol O-acyltransferase synthesizes triacylglycerol from diacylglycerol and a fatty acyl-CoA.

Proteins:
Glycerol-3-phosphate dehydrogenase [NAD(+)] (Gpd1l, D3ZAP9); Glycerol-3-phosphate acyltransferase 2, mitochondrial (Gpat2, D3ZI76); 1-acylglycerol-3-phosphate O-acyltransferase 1; Lipin 2; Diacylglycerol O-acyltransferase 1 (Dgat1, Q9ERM3)

Metabolites:
Coenzyme A; DG(14:0/22:0/0:0); Dihydroxyacetone phosphate; Docosanoyl-CoA; Glycerol 3-phosphate; Hydrogen Ion; LPA(14:0/0:0); NAD; NADH; PA(14:0/22:0); Phosphate; TG(14:0/22:0/24:0); Tetracosanoyl-CoA; Tetradecanoyl-CoA; Water

Steps:
1. NADH + Dihydroxyacetone phosphate + Hydrogen Ion => NAD + Glycerol 3-phosphate; catalysed by Glycerol-3-phosphate dehydrogenase [NAD(+)], cytoplasmic (Gpd1l)
2. Tetradecanoyl-CoA + Glycerol 3-phosphate => Coenzyme A + LPA(14:0/0:0); catalysed by Glycerol-3-phosphate acyltransferase 2, mitochondrial (Gpat2)
3. Transport: LPA(14:0/0:0) [Mitochondrial Outer Membrane] => LPA(14:0/0:0) [Endoplasmic Reticulum Membrane]
4. LPA(14:0/0:0) + Docosanoyl-CoA => Coenzyme A + PA(14:0/22:0); catalysed by 1-acylglycerol-3-phosphate O-acyltransferase 1
5. Water + PA(14:0/22:0) => DG(14:0/22:0/0:0) + Phosphate; catalysed by Lipin 2
6. DG(14:0/22:0/0:0) + Tetracosanoyl-CoA => Coenzyme A + TG(14:0/22:0/24:0); catalysed by Diacylglycerol O-acyltransferase (Dgat1)

Linked pathways:
Glycolysis via Dihydroxyacetone phosphate

References:
PMID 15057822, PMID 22673903